One subsystem of lane122s000600_bin.6.p (franciscozorrilla/soil_auxo), a genome-scale metabolic model of an organism or community that the file does not name: 6 reactions and 5 genes.
The model file names no subsystems; reactions are grouped by the subsystem or pathway that their identifiers have in BiGG, VMH, KEGG or MetaCyc, so a group may be only a fragment of its pathway.

- L-Alanine <-> D-Alanine in the cytosol. Alanine racemase (EC 5.1.1.1), no gene assigned. Rhea 20249, 20250; KEGG R00401; MetaNetX MNXR95693.
- 2-Oxoglutarate + L-Alanine <-> L-Glutamate + Pyruvate in the cytosol. L-alanine transaminase (EC 2.6.1.2), encoded by NODE_146_length_2649_cov_1_506221_1. Rhea 19453, 19454; KEGG R00258; MetaNetX MNXR95698.
- 2-Oxoglutarate + L-Aspartate <-> L-Glutamate + Oxaloacetate in the cytosol. Aspartate transaminase (EC 2.6.1.1), encoded by NODE_123_length_2902_cov_2_381593_2 or NODE_75_length_3569_cov_2_196735_2. Rhea 21824, 21825; KEGG R00355; MetaNetX MNXR96079.
- L-Alanine + Oxaloacetate <-> L-Aspartate + Pyruvate in the cytosol. E L-alanine-alpha-keto acid aminotransferase (EC 2.6.1.12), encoded by NODE_123_length_2902_cov_2_381593_2. KEGG R00400; MetaNetX MNXR96100.
- L-Aspartate + ATP + L-Glutamine + H2O -> AMP + L-Asparagine + L-Glutamate + H+ + Diphosphate in the cytosol. Asparagine synthase (glutamine-hydrolysing) (EC 6.3.5.4), encoded by NODE_76_length_3540_cov_1_819521_3. Rhea 12228, 12229; KEGG R00578; MetaNetX MNXR96059.
- L-Asparagine + H2O -> L-Aspartate + Ammonium in the cytosol. L-asparaginase (EC 3.5.1.1, 3.5.1.38, 3.5.5.4), encoded by NODE_286_length_1936_cov_2_027434_1. Rhea 21016, 21017; KEGG R00485; MetaNetX MNXR96056.

Subsystem: Alanine and Aspartate Metabolism